Fatty Acid Degradation in Corynebacterium aurimucosum
Subsystem of 169292.0 (lanl/friendlyNets), a genome-scale metabolic model of Corynebacterium aurimucosum. It holds 11 reactions and 10 genes.
The model file names no subsystems; reactions are grouped by the subsystem or pathway that their identifiers have in BiGG, VMH, KEGG or MetaCyc, so a group may be only a fragment of its pathway.

- Octanoyl-CoA + FAD + H+ <=> (2E)-Octenoyl-CoA + FADH2 in the cytosol. Octanoyl-CoA:oxygen 2-oxidoreductase (EC 1.3.3.6, 1.3.99.-, 1.3.99.13), encoded by WP_070644334.1 or WP_070717932.1 or WP_201829143.1.
- (S)-3-Hydroxybutyryl-CoA + NAD <=> Acetoacetyl-CoA + NADH + H+ in the cytosol. (S)-3-Hydroxybutanoyl-CoA:NAD+ oxidoreductase (EC 1.1.1.211, 1.1.1.35), encoded by WP_201828642.1 or WP_201828642.1 or WP_201828469.1 or WP_070644272.1.
- 2 Acetyl-CoA <=> CoA + Acetoacetyl-CoA in the cytosol. Acetyl-CoA:acetyl-CoA C-acetyltransferase (EC 2.3.1.9), encoded by WP_070710694.1 or WP_201828641.1 or WP_070710694.1 or WP_070710528.1 or WP_201828641.1.
- FAD + H+ + Lauroyl-CoA <=> (2E)-Dodecenoyl-CoA + FADH2 in the cytosol. Lauroyl-CoA:(acceptor) 2,3-oxidoreductase (EC 1.3.3.6, 1.3.99.-, 1.3.99.13), encoded by WP_070644334.1 or WP_070717932.1 or WP_201829143.1.
- Decanoyl-CoA + FAD + H+ <=> FADH2 + (2E)-Decenoyl-CoA in the cytosol. Decanoyl-CoA:(acceptor) 2,3-oxidoreductase (EC 1.3.3.6, 1.3.99.-, 1.3.99.13), encoded by WP_070644334.1 or WP_070717932.1 or WP_201829143.1.
- Glutaryl-CoA + FAD + H+ => Crotonyl-CoA + CO2 + FADH2 in the cytosol. Glutaryl-CoA:(acceptor) 2,3-oxidoreductase (decarboxylating) (EC 1.3.99.7), encoded by WP_201828611.1 or WP_070644334.1 or WP_070717932.1.
- Crotonyl-CoA + FADH2 => Butyryl-CoA + FAD + H+ in the cytosol. Butanoyl-CoA:oxygen 2-oxidoreductase (EC 1.3.3.6, 1.3.8.1, 1.3.99.-), encoded by WP_070644334.1 or WP_070717932.1 or WP_201829143.1.
- (S)-3-Hydroxybutyryl-CoA <=> H2O + Crotonyl-CoA in the cytosol. (S)-3-Hydroxybutanoyl-CoA hydro-lyase (EC 4.2.1.-, 4.2.1.17, 4.2.1.55), encoded by WP_201828642.1 or WP_201828469.1 or WP_070644272.1.
- FAD + H+ + Myristoyl-CoA <=> (2E)-Tetradecenoyl-CoA + FADH2 in the cytosol. Tetradecanoyl-CoA:(acceptor) 2,3-oxidoreductase (EC 1.3.3.6, 1.3.99.-, 1.3.99.13), encoded by WP_070644334.1 or WP_070717932.1 or WP_201829143.1.
- FAD + H+ + Palmitoyl-CoA <=> FADH2 + (2E)-Hexadecenoyl-CoA in the cytosol. Palmitoyl-CoA:oxygen 2-oxidoreductase (EC 1.3.3.6, 1.3.8.9, 1.3.99.-), encoded by WP_070644334.1 or WP_070717932.1 or WP_201829143.1.
- FAD + H+ + Hexanoyl-CoA <=> (2E)-Hexenoyl-CoA + FADH2 in the cytosol. Hexanoyl-CoA:(acceptor) 2,3-oxidoreductase (EC 1.3.3.6, 1.3.8.1, 1.3.99.-), encoded by WP_070644334.1 or WP_070717932.1 or WP_201829143.1.